Transport in Aspergillus oryzae (part 1 of 2)
Subsystem of Model Exported from COBRA Toolbox (Chao-NNU/Pan-genome-sacle-metabolic-model-of-Aspergillus), a genome-scale metabolic model of Aspergillus oryzae. It holds 439 reactions and 8 genes.
The model file names no subsystems; reactions are grouped by the subsystem or pathway that their identifiers have in BiGG, VMH, KEGG or MetaCyc, so a group may be only a fragment of its pathway.

reaction | equation | compartment | EC | gene rule | PMID
UF00301_CM: sn-glycerol 3-phosphate:ubiquinone oxidoreductase (1.1.5.3) | sn-glycerol 3-phosphate(2-) [cytosol] + ubiquinone-6 [mitochondrion] -> glycerone phosphate [cytosol] + ubiquinol-6 [mitochondrion] | several | 1.1.5.3 | GMF97125.1 | -
UF00799_CM: NADH:ubiquinone oxidoreductase (1.6.5.2|1.6.5.9|1.6.5.11 ) | H+ [cytosol] + NADH(2-) [cytosol] + ubiquinone-6 [mitochondrion] -> NAD(1-) [cytosol] + ubiquinol-6 [mitochondrion] | several | 1.6.5.2, 1.6.5.9, 1.6.5.11 | GMF88428.1 | -
UF02410_CM: artificial | 0.026 cardiolipin 1 g (monounsaturated) [mitochondrion] + 0.0145 phosphatidate 1 g (monounsaturated) [cytosol] + 0.3946 Phosphocholine 1 g (monounsaturated) [cytosol] + 0.3372 phosphatidylethanolamine 1 g (monounsaturated) [cytosol] + 0.0425 phosphoserine 1 g (monounsaturated) [cytosol] + 0.1853 1-phosphatidyl-1D-myo-inositol 1 gram (monounsaturated) [cytosol] -> phospholipid 1 g [cytosol] | several | - | - | -
UF02549_TCE: ash 1 g export | ash 1 g [extracellular] -> ash 1 g [cytosol] | several | - | - | -
UF02912_TCM: butanoate transport | butyrate [cytosol] <-> butyrate [mitochondrion] | several | - | - | -
UF02918_TCM: hexanoate transport | hexanoate [cytosol] <-> hexanoate [mitochondrion] | several | - | - | -
UF02936_TMX: L-carnitine/O-acetyl-L-carnitine transport | O-acetyl-L-carnitine [peroxisome] + L-carnitine [mitochondrion] <-> O-acetyl-L-carnitine [mitochondrion] + L-carnitine [peroxisome] | several | - | - | -
UF02936_TCM: L-carnitine/O-acetyl-L-carnitine transport | O-acetyl-L-carnitine [cytosol] + L-carnitine [mitochondrion] <-> O-acetyl-L-carnitine [mitochondrion] + L-carnitine [cytosol] | several | - | - | -
UF02936_TCX: L-carnitine/O-acetyl-L-carnitine transport | O-acetyl-L-carnitine [peroxisome] + L-carnitine [cytosol] <-> O-acetyl-L-carnitine [cytosol] + L-carnitine [peroxisome] | several | - | - | -
UF02956_TCN: hydrogencarbonate transport | hydrogencarbonate [nucleus] <-> hydrogencarbonate [cytosol] | several | - | - | -
UF02972_TCE: (9Z)-hexadecenoate export | (9Z)-hexadecenoate [cytosol] <-> (9Z)-hexadecenoate [extracellular] | several | - | - | -
UF02973_TCE: (9Z)-octadecenoate export | (9Z)-oleate [cytosol] <-> (9Z)-oleate [extracellular] | several | - | - | -
UF02976_TCE: decanoate export | decanoate [cytosol] <-> decanoate [extracellular] | several | - | - | -
UF02976_TCM: decanoate transport | decanoate [cytosol] <-> decanoate [mitochondrion] | several | - | - | -
UF02977_TCE: dodecanoate export | dodecanoate [cytosol] <-> dodecanoate [extracellular] | several | - | - | -
UF02977_TCM: dodecanoate transport | dodecanoate [cytosol] <-> dodecanoate [mitochondrion] | several | - | - | -
UF02977_TCX: dodecanoate transport | dodecanoate [cytosol] <-> dodecanoate [peroxisome] | several | - | - | -
UF02978_TCE: hexadecanoate export | palmitate [cytosol] <-> palmitate [extracellular] | several | - | - | -
UF02980_TCE: octadecanoate export | stearate [cytosol] <-> stearate [extracellular] | several | - | - | -
UF02981_TCE: linoleate export | (9Z,12Z)-linoleate [cytosol] <-> (9Z,12Z)-linoleate [extracellular] | several | - | - | -
UF02986_TCE: (9Z.12Z.15Z)-alpha-linolenoyl-CoA export | (9Z,12Z,15Z)-alpha-linolenate [cytosol] <-> (9Z,12Z,15Z)-alpha-linolenate [extracellular] | several | - | - | -
UF02988_TCE: cerotate export | cerotate [cytosol] <-> cerotate [extracellular] | several | - | - | -
UF02989_TCR: hexacosanoyl-CoA transport | hexacosanoyl-CoA [cytosol] <-> hexacosanoyl-CoA [endoplasmic reticulum] | several | - | - | -
UF02991_TCR: stearoyl-CoA(4-) transport | stearoyl-CoA(4-) [cytosol] <-> stearoyl-CoA(4-) [endoplasmic reticulum] | several | - | - | -
UF02992_TCR: malonyl-CoA transport | malonyl-CoA(5-) [cytosol] <-> malonyl-CoA(5-) [endoplasmic reticulum] | several | - | - | -
UF02994_TCM: cis-aconitate(3-) transport | cis-aconitate(3-) [cytosol] <-> cis-aconitate(3-) [mitochondrion] | several | - | - | -
UF02996_TCM: dethiobiotin(1-) transport | dethiobiotin(1-) [cytosol] <-> dethiobiotin(1-) [mitochondrion] | several | - | - | -
UF02998_TCM: 5'-deoxyadenosine transport | 5'-deoxyadenosine [cytosol] <-> 5'-deoxyadenosine [mitochondrion] | several | - | - | -
UF02999_TCM: L-methionine zwitterion transport | L-methionine zwitterion [cytosol] <-> L-methionine zwitterion [mitochondrion] | several | - | - | -
UF03002_TCE: S-adenosyl-4-methylthio-2-oxobutanoate export | S-adenosyl-4-methylthio-2-oxobutanoate [cytosol] <-> S-adenosyl-4-methylthio-2-oxobutanoate [extracellular] | several | - | - | -
UF03006_TCL: 9xi-episterol transport | 9xi-episterol [lipid particle] <-> 9xi-episterol [cytosol] | several | - | - | -
UF03006_TCR: 9xi-episteroll transport | 9xi-episterol [cytosol] <-> 9xi-episterol [endoplasmic reticulum] | several | - | - | -
UF03006_TCE: 9xi-episterol export_1_0_0_0_1_1_0_0_0_1_1_0_0_0_1_1_0_0_0_1_1_0_0_0_1 | 9xi-episterol [extracellular] <-> 9xi-episterol [cytosol] | several | - | - | -
UF03007_TCL: ergosterol transport | ergosterol [lipid particle] <-> ergosterol [cytosol] | several | - | - | -
UF03007_TCR: ergosterol transport | ergosterol [cytosol] <-> ergosterol [endoplasmic reticulum] | several | - | - | -
UF03007_TCE: Ergosterol export_0_0_1_0_0_0_0_1_0_0_0_0_1_0_0_0_0_1_0_0_0_0_1_0_0 | ergosterol [extracellular] <-> ergosterol [cytosol] | several | - | - | -
UF03008_TCL: Lanosterol transport | lanosterol [lipid particle] <-> lanosterol [cytosol] | several | - | - | -
UF03008_TCR: lanosterol transport | lanosterol [cytosol] <-> lanosterol [endoplasmic reticulum] | several | - | - | -
UF03008_TCE: Lanosterol export | lanosterol [extracellular] <-> lanosterol [cytosol] | several | - | - | -
UF03010_TCL: fecosterol transport | fecosterol [lipid particle] <-> fecosterol [cytosol] | several | - | - | -
UF03010_TCR: fecosterol transport | fecosterol [cytosol] <-> fecosterol [endoplasmic reticulum] | several | - | - | -
UF03010_TCE: fecosterol export | fecosterol [extracellular] <-> fecosterol [cytosol] | several | - | - | -
UF03011_TCL: zymosterol ester transport | zymosterol ester [lipid particle] <-> zymosterol ester [cytosol] | several | - | - | -
UF03011_TCR: zymosterol ester transport | zymosterol ester [cytosol] <-> zymosterol ester [endoplasmic reticulum] | several | - | - | -
UF03011_TCE: zymosterol ester export_0_0_1_0_0_0_0_1_0_0_0_0_1_0_0_0_0_1_0_0_0_0_1_0_0 | zymosterol ester [extracellular] <-> zymosterol ester [cytosol] | several | - | - | -
UF03012_TCL: ergosterol ester transport | ergosteryl ester [lipid particle] <-> ergosterol ester [cytosol] | several | - | - | -
UF03012_TCR: ergosterol ester transport | ergosterol ester [cytosol] <-> ergosteryl ester [endoplasmic reticulum] | several | - | - | -
UF03012_TCE: ergosterol ester export_0_0_1_0_0_0_0_1_0_0_0_0_1_0_0_0_0_1_0_0_0_0_1_0_0 | ergosterol ester [extracellular] <-> ergosterol ester [cytosol] | several | - | - | -
UF03013_TCL: episterol ester transport | episterol ester [lipid particle] <-> episterol ester [cytosol] | several | - | - | -
UF03013_TCR: episterol ester transport | episterol ester [cytosol] <-> episterol ester [endoplasmic reticulum] | several | - | - | -
UF03013_TCE: episterol ester export_1_0_0_0_1_1_0_0_0_1_1_0_0_0_1_1_0_0_0_1_1_0_0_0_1 | episterol ester [extracellular] <-> episterol ester [cytosol] | several | - | - | -
UF03014_TCL: fecosterol ester transport | fecosterol ester [lipid particle] <-> fecosterol ester [cytosol] | several | - | - | -
UF03014_TCR: fecosterol ester transport | fecosterol ester [cytosol] <-> fecosterol ester [endoplasmic reticulum] | several | - | - | -
UF03015_TCL: lanosterol ester transport | lanosteryl ester [lipid particle] <-> lanosterol ester [cytosol] | several | - | - | -
UF03015_TCR: lanosterol ester transport | lanosterol ester [cytosol] <-> lanosteryl ester [endoplasmic reticulum] | several | - | - | -
UF03015_TCE: lanosterol ester export | lanosterol ester [extracellular] <-> lanosterol ester [cytosol] | several | - | - | -
UF03019_TCM: ferricytochrome c transport | ferricytochrome c [cytosol] <-> ferricytochrome c [mitochondrion] | several | - | - | -
UF00284_CM: D-lactate dehydrogenase (cytochrome) (1.1.2.4) | 2 ferricytochrome c [mitochondrion] + (R)-lactate [cytosol] -> 2 ferrocytochrome c [mitochondrion] + 2 H+ [cytosol] + pyruvate [cytosol] | several | 1.1.2.4 | GMF89946.1 | -
UF03021_TCM: ferrocytochrome c transport | ferrocytochrome c [cytosol] <-> ferrocytochrome c [mitochondrion] | several | - | - | -
UF03432_TCM: Pyruvate transport | H+ [cytosol] + pyruvate [cytosol] <-> H+ [mitochondrion] + pyruvate [mitochondrion] | several | - | - | -
UF03432_TCX: Pyruvate transport | H+ [cytosol] + pyruvate [cytosol] <-> H+ [peroxisome] + pyruvate [peroxisome] | several | - | - | -
UF03432_TCE: Pyruvate export | H+ [cytosol] + pyruvate [cytosol] <-> H+ [extracellular] + pyruvate [extracellular] | several | - | - | -
UF00283_CM: L-lactate dehydrogenase (cytochrome) (1.1.2.3) | 2 ferricytochrome c [mitochondrion] + (S)-lactate [cytosol] -> 2 ferrocytochrome c [mitochondrion] + 2 H+ [cytosol] + pyruvate [cytosol] | several | 1.1.2.3 | GMF84700.1 or GMF97059.1 | -
UF03028_TCE: octanoate export | octanoate [cytosol] <-> octanoate [extracellular] | several | - | - | -
UF03028_TCM: octanoate transport | octanoate [cytosol] <-> octanoate [mitochondrion] | several | - | - | -
UF03030_TCM: dihydrofolate(2-) transport | dihydrofolate(2-) [cytosol] <-> dihydrofolate(2-) [mitochondrion] | several | - | - | -
UF03032_TCM: folate transport | folate(2-) [cytosol] <-> folate(2-) [mitochondrion] | several | - | - | -
UF03036_TCE: neurosporaxanthin export | neurosporaxanthin [cytosol] <-> neurosporaxanthin [extracellular] | several | - | - | -
UF03041_TCE: pseudouridine export | pseudouridine [cytosol] <-> pseudouridine [extracellular] | several | - | - | -
UF03043_TCE: 3-methyl-2-butenal export | 3-methyl-2-butenal [cytosol] <-> 3-methyl-2-butenal [extracellular] | several | - | - | -
UF03044_TCE: guaiacol export | guaiacol [cytosol] <-> guaiacol [extracellular] | several | - | - | -
UF03053_TCM: glutathione transport | oxidized glutathione [cytosol] + 2 reduced glutathione [mitochondrion] <-> oxidized glutathione [mitochondrion] + 2 reduced glutathione [cytosol] | several | - | - | -
UF03309_TCE: Reduced glutathione export | reduced glutathione [extracellular] <-> reduced glutathione [cytosol] | several | - | - | -
UF03056_TCE: phytosphingosine(1+) export | phytosphingosine(1+) [cytosol] <-> phytosphingosine(1+) [extracellular] | several | - | - | -
UF03060_TCE: putrescine export | putrescine [cytosol] <-> putrescine [extracellular] | several | - | - | -
UF03061_TCL: fatty acid transport | fatty acid [lipid particle] <-> fatty acid [cytosol] | several | - | - | -
UF03061_TCM: Fatty acid transport_0_0_0_0_0_1_1_1_1_1_0_0_0_0_0_0_0_0_0_0_0_0_0_0_0 | fatty acid [cytosol] <-> fatty acid [mitochondrion] | several | - | - | -
UF03062_TCR: acyl-CoA transport | acyl-CoA [cytosol] <-> acyl-CoA [endoplasmic reticulum] | several | - | - | -
UF03102_TCM: 10-formyltetrahydrofolate(2-) transport | 10-formyltetrahydrofolate(2-) [mitochondrion] <-> 10-formyltetrahydrofolate(2-) [cytosol] | several | - | - | -
UF03104_TCE: meso-butane-2.3-diol export | meso-butane-2,3-diol [cytosol] <-> meso-butane-2,3-diol [extracellular] | several | - | - | -
UF03114_TCE: 2-Oxobutanoate export | 2-oxobutanoate [cytosol] <-> 2-oxobutanoate [extracellular] | several | - | - | -
UF03114_TCM: 2-Oxobutanoate transport | 2-oxobutanoate [cytosol] <-> 2-oxobutanoate [mitochondrion] | several | - | - | -
UF03115_TCM: 2-oxoadipate(2-) transport_1_1_1_1_1_1_1_1_1_1_1_0_1_0 | 2-oxoadipate(2-) [mitochondrion] -> 2-oxoadipate(2-) [cytosol] | several | - | - | -
UF03116_TCM: 2-oxoglutarate(2-)/2-oxoadipate(2-) transport_1_1_1_1_1_1_1_1_1_1_1_0_1_0 | 2-oxoadipate(2-) [mitochondrion] + 2-oxoglutarate [cytosol] <-> 2-oxoadipate(2-) [cytosol] + 2-oxoglutarate [mitochondrion] | several | - | - | -
UF03172_TCM: 2-oxoglutarate(2-)/(S)-malate(2-) transport | 2-oxoglutarate [cytosol] + (S)-malate [mitochondrion] <-> 2-oxoglutarate [mitochondrion] + (S)-malate [cytosol] | several | - | - | -
UF03220_TCM: (S)-malate(2-)/citrate(3-) transport | citrate(3-) [cytosol] + (S)-malate [mitochondrion] <-> citrate(3-) [mitochondrion] + (S)-malate [cytosol] | several | - | - | -
UF03171_TCM: 2-oxoglutarate(2-) transport | 2-oxoglutarate [cytosol] + citrate(3-) [mitochondrion] -> 2-oxoglutarate [mitochondrion] + citrate(3-) [cytosol] | several | - | - | -
UF03222_TCM: citrate/isocitric acid transport | citrate(3-) [cytosol] + isocitric acid [mitochondrion] <-> citrate(3-) [mitochondrion] + isocitric acid [cytosol] | several | - | - | -
UF02970_TCX: isocitric acid transport | isocitric acid [cytosol] <-> isocitric acid [peroxisome] | several | - | - | -
UF03334_TCE: isocitric acid export | H+ [extracellular] + isocitric acid [extracellular] <-> H+ [cytosol] + isocitric acid [cytosol] | several | - | - | -
UF03219_TCE: citrate(3-) export | citrate(3-) [extracellular] + H+ [extracellular] <-> citrate(3-) [cytosol] + H+ [cytosol] | several | - | - | -
UF03242_TCM: (S)-malate(2-) transport | (S)-malate [cytosol] + succinate(2-) [mitochondrion] <-> (S)-malate [mitochondrion] + succinate(2-) [cytosol] | several | - | - | -
UF03466_TCM: succinate(2-) transport (1.3.99.1)_1_1_1_1_1_1_1_1_1_1_0_0_1_0_0 | fumarate(2-) [mitochondrion] + succinate(2-) [cytosol] <-> fumarate(2-) [cytosol] + succinate(2-) [mitochondrion] | several | - | - | -
UF03278_TCE: fumarate(2-) export_0_1_1_0_1_0_1_1_0_1_0_1_1_0_1_0_1_1_0_1_0_1_1_0_1 | fumarate(2-) [extracellular] + 2 H+ [extracellular] <-> fumarate(2-) [cytosol] + 2 H+ [cytosol] | several | - | - | -
UF03464_TCE: succinate(2-) export | 2 H+ [extracellular] + succinate(2-) [extracellular] <-> 2 H+ [cytosol] + succinate(2-) [cytosol] | several | - | - | -
UF03465_TCM: succinate(2-) transport_0_0_1_0_1_0_0_1_0_1_0_0_1_0_1_0_0_1_0_1_0_0_1_0_1 | phosphate [mitochondrion] + succinate(2-) [cytosol] -> phosphate [cytosol] + succinate(2-) [mitochondrion] | several | - | - | -
UF03354_TCM: (S)-malate(2-) transport_0_1_0_1_0_0_1_0_1_0_0_1_0_1_0_0_1_0_1_0_0_1_0_1_0 | (S)-malate [cytosol] + phosphate [mitochondrion] -> (S)-malate [mitochondrion] + phosphate [cytosol] | several | - | - | -
UF03510_TCE: (S)-malate export_0_0_0_0_1_0_0_0_0_1_0_0_0_0_1_0_0_0_0_1_0_0_0_0_1 | (S)-malate [cytosol] -> (S)-malate [extracellular] | several | - | - | -
UF03117_TCE: 2-Phenylethanol export | 2-phenylethanol [cytosol] <-> 2-phenylethanol [extracellular] | several | - | - | -
UF03125_TCE: 3-hydroxybenzoate export | 3-hydroxybenzoate [extracellular] <-> 3-hydroxybenzoate [cytosol] | several | - | - | -
UF03129_TCM: 3-Methyl-2-oxobutanoate transport | 3-methyl-2-oxobutanoate [mitochondrion] -> 3-methyl-2-oxobutanoate [cytosol] | several | - | - | -
UF03147_TCM: 5-amino-4-oxopentanoate transport | 5-amino-4-oxopentanoate [cytosol] <-> 5-amino-4-oxopentanoate [mitochondrion] | several | - | - | -
UF03151_TCE: 4-aminobutanoate export | 4-aminobutanoate [extracellular] + H+ [extracellular] <-> 4-aminobutanoate [cytosol] + H+ [cytosol] | several | - | - | -
UF03155_TCM: Acetaldehyde transport | acetaldehyde [mitochondrion] <-> acetaldehyde [cytosol] | several | - | - | -
UF03155_TCE: Acetaldehyde export | acetaldehyde [cytosol] <-> acetaldehyde [extracellular] | several | - | - | -
UF03156_TCE: ethyl acetate export | ethyl acetate [cytosol] <-> ethyl acetate [extracellular] | several | - | - | -
UF03158_TCE: N-Acetyl-D-glucosamine export | N-acetyl-D-glucosamine [extracellular] <-> N-acetyl-D-glucosamine [cytosol] | several | - | - | -
UF03160_TCE: Acetate export | acetate [cytosol] <-> acetate [extracellular] | several | - | - | -
UF03162_TCE: (S)-Acetoin export | (S)-acetoin [cytosol] <-> (S)-acetoin [extracellular] | several | - | - | -
UF03170_TCM: S-adenosyl-L-homocysteine zwitterion transport | S-adenosyl-L-homocysteine zwitterion [cytosol] <-> S-adenosyl-L-homocysteine zwitterion [mitochondrion] | several | - | - | -
UF03204_TCE: (R.R)-butane-2.3-diol export | (R,R)-butane-2,3-diol [cytosol] <-> (R,R)-butane-2,3-diol [extracellular] | several | - | - | -
UF03206_TCE: butyrate export | butyrate [cytosol] + H+ [cytosol] <-> butyrate [extracellular] + H+ [extracellular] | several | - | - | -
UF03227_TCE: carbon dioxide export | CO2 [extracellular] <-> CO2 [cytosol] | several | - | - | -
UF03227_TCM: carbon dioxide transport | CO2 [cytosol] <-> CO2 [mitochondrion] | several | - | - | -
UF03227_TCN: carbon dioxide transport | CO2 [nucleus] <-> CO2 [cytosol] | several | - | - | -
UF03227_TCR: carbon dioxide transport | CO2 [cytosol] <-> CO2 [endoplasmic reticulum] | several | - | - | -
UF03227_TCX: carbon dioxide transport | CO2 [cytosol] <-> CO2 [peroxisome] | several | - | - | -
UF03228_TCR: coenzyme A(4-) transport | coenzyme A(4-) [cytosol] <-> coenzyme A(4-) [endoplasmic reticulum] | several | - | - | -
UF03228_TCX: coenzyme A(4-) transport | coenzyme A(4-) [cytosol] <-> coenzyme A(4-) [peroxisome] | several | - | - | -
UF03232_TCM: CMP(2-) transport | CMP(2-) [mitochondrion] + CTP(4-) [cytosol] + 2 H+ [cytosol] -> CMP(2-) [cytosol] + CTP(4-) [mitochondrion] + 2 H+ [mitochondrion] | several | - | - | -
UF03223_TCE: CMP(2-) export | CMP(2-) [extracellular] + H+ [extracellular] <-> CMP(2-) [cytosol] + H+ [cytosol] | several | - | - | -
UF03254_TCE: ent-Kaurene export | ent-kaurene [cytosol] <-> ent-kaurene [extracellular] | several | - | - | -
UF03261_TCE: ethanolaminium(1+) export | ethanolaminium(1+) [cytosol] <-> ethanolaminium(1+) [extracellular] | several | - | - | -
UF03262_TCE: ethylene glycol export | ethylene glycol [extracellular] <-> ethylene glycol [cytosol] | several | - | - | -
UF03263_TCM: ethanol transport | ethanol [cytosol] <-> ethanol [mitochondrion] | several | - | - | -
UF03267_TCE: iron(2+) export | iron(2+) [extracellular] + 2 H+ [extracellular] <-> iron(2+) [cytosol] + 2 H+ [cytosol] | several | - | - | -
UF03271_TCM: Formate transport | formate [mitochondrion] <-> formate [cytosol] | several | - | - | -
UF03271_TCE: Formate export_1_1_1_0_0_1_1_1_0_0_1_1_1_0_0_1_1_1_0_0_1_1_1_0_0 | formate [extracellular] <-> formate [cytosol] | several | - | - | -
UF03273_TCM: 2-trans.6-trans-farnesyl diphosphate(3-) transport | 2-trans,6-trans-farnesyl diphosphate(3-) [cytosol] <-> 2-trans,6-trans-farnesyl diphosphate(3-) [mitochondrion] | several | - | - | -
UF03275_TCE: D-Fructose export | D-fructose [extracellular] <-> D-fructose [cytosol] | several | - | - | -
UF03276_TCE: D-Fructose export | D-fructose [extracellular] + H+ [extracellular] <-> D-fructose [cytosol] + H+ [cytosol] | several | - | - | -
UF03287_TCE: D-gluconate export | D-gluconate [cytosol] + H+ [cytosol] <-> D-gluconate [extracellular] + H+ [extracellular] | several | - | - | -
UF03288_TCE: D-glucose export | alpha-D-glucose [extracellular] <-> alpha-D-glucose [cytosol] | several | - | - | -
UF03289_TCE: D-glucopyranuronate export | D-glucopyranuronate [extracellular] <-> D-glucopyranuronate [cytosol] | several | - | - | -
UF03295_TCX: Glyoxylate transport | glyoxylate [cytosol] <-> glyoxylate [peroxisome] | several | - | - | -
UF03296_TCE: Glycine betaine export | glycine betaine [extracellular] + H+ [extracellular] <-> glycine betaine [cytosol] + H+ [cytosol] | several | - | - | -
UF03297_TCM: sn-glycerol 3-phosphate(2-) transport | sn-glycerol 3-phosphate(2-) [cytosol] -> sn-glycerol 3-phosphate(2-) [mitochondrion] | several | - | - | -
UF03305_TCE: gamma-Oxalocrotonate export | gamma-oxalocrotonate [cytosol] <-> gamma-oxalocrotonate [extracellular] | several | - | - | -
UF03314_TCE: water export | H2O [extracellular] <-> H2O [cytosol] | several | - | - | -
UF03314_TCL: water transport | H2O [lipid particle] <-> H2O [cytosol] | several | - | - | -
UF03314_TCM: water transport | H2O [cytosol] <-> H2O [mitochondrion] | several | - | - | -
UF03314_TCN: water transport | H2O [nucleus] <-> H2O [cytosol] | several | - | - | -
UF03314_TCR: water transport | H2O [cytosol] <-> H2O [endoplasmic reticulum] | several | - | - | -
UF03315_TCM: Hydrogen sulfide transport | hydrogen sulfide [cytosol] <-> hydrogen sulfide [mitochondrion] | several | - | - | -
UF03340_TCE: Indole-3-acetate export | H+ [cytosol] + indole-3-acetate [cytosol] <-> H+ [extracellular] + indole-3-acetate [extracellular] | several | - | - | -
UF03343_TCE: Inosine export | H+ [extracellular] + inosine [extracellular] <-> H+ [cytosol] + inosine [cytosol] | several | - | - | -
UF03345_TCM: isopentenyl diphosphate(3-) transport | isopentenyl diphosphate [cytosol] <-> isopentenyl diphosphate [mitochondrion] | several | - | - | -
UF03346_TCE: itaconate(2-) export | itaconate(2-) [cytosol] <-> itaconate(2-) [extracellular] | several | - | - | -
UF03347_TCE: kynurenate export | kynurenate [extracellular] <-> kynurenate [cytosol] | several | - | - | -
UF03359_TCE: D-Mannose export | D-mannose [extracellular] <-> D-mannose [cytosol] | several | - | - | -
UF03360_TCE: D-Mannose export | H+ [extracellular] + D-mannose [extracellular] <-> H+ [cytosol] + D-mannose [cytosol] | several | - | - | -
UF03373_TCE: Nicotinate export | nicotinate [extracellular] <-> nicotinate [cytosol] | several | - | - | -
UF03376_TCE: Ammonium export | ammonium [extracellular] <-> ammonium [cytosol] | several | - | - | -
UF03376_TCM: Ammonium transport | ammonium [cytosol] <-> ammonium [mitochondrion] | several | - | - | -
UF03382_TCE: dioxygen export | dioxygen [extracellular] <-> dioxygen [cytosol] | several | - | - | -
UF03382_TCM: dioxygen transport | dioxygen [cytosol] <-> dioxygen [mitochondrion] | several | - | - | -
UF03382_TCR: dioxygen transport | dioxygen [cytosol] <-> dioxygen [endoplasmic reticulum] | several | - | - | -
UF00426_CR: methylsterol monooxygenase (1.14.18.9) | 4alpha-hydroxymethyl-5alpha-cholesta-8,24-dien-3beta-ol [endoplasmic reticulum] + 2 ferrocytochrome b5 [cytosol] + 2 H+ [endoplasmic reticulum] + dioxygen [endoplasmic reticulum] -> 4alpha-formyl-5alpha-cholesta-8,24-dien-3beta-ol [endoplasmic reticulum] + 2 ferricytochrome b5 [cytosol] + 2 H2O [endoplasmic reticulum] | several | 1.14.18.9 | GMF88661.1 | -
UF00430_CR: methylsterol monooxygenase (1.14.18.9) | 4alpha-formyl-5alpha-cholesta-8,24-dien-3beta-ol [endoplasmic reticulum] + 2 ferrocytochrome b5 [cytosol] + H+ [endoplasmic reticulum] + dioxygen [endoplasmic reticulum] -> 2 ferricytochrome b5 [cytosol] + H2O [endoplasmic reticulum] + 4alpha-carboxy-5alpha-cholesta-8,24-dien-3beta-ol [endoplasmic reticulum] | several | 1.14.18.9 | GMF88661.1 | -
UF00427_CR: methylsterol monooxygenase (1.14.18.9) | 4alpha-methylzymosterol [endoplasmic reticulum] + 2 ferrocytochrome b5 [cytosol] + 2 H+ [endoplasmic reticulum] + dioxygen [endoplasmic reticulum] -> 4alpha-hydroxymethyl-5alpha-cholesta-8,24-dien-3beta-ol [endoplasmic reticulum] + 2 ferricytochrome b5 [cytosol] + H2O [endoplasmic reticulum] | several | 1.14.18.9 | GMF88661.1 | -
UF00428_CR: methylsterol monooxygenase (1.14.18.9) | 14-demethyllanosterol [endoplasmic reticulum] + 2 ferrocytochrome b5 [cytosol] + 2 H+ [endoplasmic reticulum] + dioxygen [endoplasmic reticulum] -> 4alpha-hydroxymethyl-4beta-methyl-5alpha-cholesta-8,24-dien-3beta-ol [endoplasmic reticulum] + 2 ferricytochrome b5 [cytosol] + H2O [endoplasmic reticulum] | several | 1.14.18.9 | GMF88661.1 | -
UF00431_CR: methylsterol monooxygenase (1.14.18.9) | 4alpha-hydroxymethyl-4beta-methyl-5alpha-cholesta-8,24-dien-3beta-ol [endoplasmic reticulum] + 2 ferrocytochrome b5 [cytosol] + 2 H+ [endoplasmic reticulum] + dioxygen [endoplasmic reticulum] -> 4alpha-formyl-4beta-methyl-5alpha-cholesta-8,24-dien-3beta-ol [endoplasmic reticulum] + 2 ferricytochrome b5 [cytosol] + 2 H2O [endoplasmic reticulum] | several | 1.14.18.9 | GMF88661.1 | -
UF00429_CR: methylsterol monooxygenase (1.14.18.9) | 4alpha-formyl-4beta-methyl-5alpha-cholesta-8,24-dien-3beta-ol [endoplasmic reticulum] + 2 ferrocytochrome b5 [cytosol] + H+ [endoplasmic reticulum] + dioxygen [endoplasmic reticulum] -> 4beta-methylzymosterol-4alpha-carboxylate [endoplasmic reticulum] + 2 ferricytochrome b5 [cytosol] + H2O [endoplasmic reticulum] | several | 1.14.18.9 | GMF88661.1 | -
UF03382_TCX: dioxygen transport | dioxygen [cytosol] <-> dioxygen [peroxisome] | several | - | - | -
UF03384_TCM: oxaloacetate(2-) transport | H+ [cytosol] + oxaloacetate(2-) [cytosol] <-> H+ [mitochondrion] + oxaloacetate(2-) [mitochondrion] | several | - | - | -
UF03387_TCM: L-ornithinium(1+) transport | H+ [cytosol] + L-ornithinium(1+) [mitochondrion] <-> H+ [mitochondrion] + L-ornithinium(1+) [cytosol] | several | - | - | -
UF03387_TCE: L-ornithinium(1+) export | H+ [extracellular] + L-ornithinium(1+) [extracellular] <-> H+ [cytosol] + L-ornithinium(1+) [cytosol] | several | - | - | -
UF03393_TCM: D-pantetheine 4'-phosphate(2-) transport | D-pantetheine 4'-phosphate(2-) [cytosol] <-> D-pantetheine 4'-phosphate(2-) [mitochondrion] | several | - | - | -
UF03396_TCM: phosphatidate(2-) transport | phosphatidate [cytosol] <-> phosphatidate [mitochondrion] | several | - | - | -
UF03416_TCE: hydrogenphosphate export | H+ [extracellular] + phosphate [extracellular] <-> H+ [cytosol] + phosphate [cytosol] | several | - | - | -
UF03416_TCM: hydrogenphosphate transport | H+ [cytosol] + phosphate [cytosol] <-> H+ [mitochondrion] + phosphate [mitochondrion] | several | - | - | -
UF03419_TCE: propionate export | H+ [extracellular] + propionate [cytosol] <-> H+ [cytosol] + propionate [extracellular] | several | - | - | -
UF03420_TCE: propionate export | propionate [cytosol] <-> propionate [extracellular] | several | - | - | -
UF03419_TCM: propionate transport | H+ [cytosol] + propionate [cytosol] <-> H+ [mitochondrion] + propionate [mitochondrion] | several | - | - | -
UF03420_TCM: propionate transport | propionate [cytosol] <-> propionate [mitochondrion] | several | - | - | -
UF03433_TCE: (-)-quinate export | (-)-quinate [extracellular] <-> (-)-quinate [cytosol] | several | - | - | -
UF03436_TCE: D-ribitol export | D-ribitol [extracellular] <-> D-ribitol [cytosol] | several | - | - | -
UF03437_TCE: D-ribitol export | H+ [extracellular] + D-ribitol [extracellular] <-> H+ [cytosol] + D-ribitol [cytosol] | several | - | - | -
UF03439_TCR: NADP(3-) transport | NADP(3-) [cytosol] <-> NADP(3-) [endoplasmic reticulum] | several | - | - | -
UF03441_TCR: NADPH(4-) transport | NADPH(4-) [cytosol] <-> NADPH(4-) [endoplasmic reticulum] | several | - | - | -
UF03451_TCE: D-sorbitol export | D-sorbitol [extracellular] <-> D-sorbitol [cytosol] | several | - | - | -
UF03452_TCE: D-sorbitol export | H+ [extracellular] + D-sorbitol [extracellular] <-> H+ [cytosol] + D-sorbitol [cytosol] | several | - | - | -
UF03456_TCE: Sulfate export | sulfate [extracellular] <-> sulfate [cytosol] | several | - | - | -
UF03462_TCE: L-sorbopyranose export | L-sorbopyranose [extracellular] <-> L-sorbopyranose [cytosol] | several | - | - | -
UF03463_TCE: L-sorbopyranose export | H+ [extracellular] + L-sorbopyranose [extracellular] <-> H+ [cytosol] + L-sorbopyranose [cytosol] | several | - | - | -
UF03474_TCE: hydrogen export | H+ [cytosol] <-> H+ [extracellular] | several | - | - | -
UF03474_TCN: hydrogen transport | H+ [nucleus] <-> H+ [cytosol] | several | - | - | -
UF03474_TCR: hydrogen transport | H+ [cytosol] <-> H+ [endoplasmic reticulum] | several | - | - | -
UF03474_TCX: hydrogen transport | H+ [cytosol] <-> H+ [peroxisome] | several | - | - | -
UF03481_TCE: trimethylamine export | H+ [extracellular] + trimethylamine [extracellular] <-> H+ [cytosol] + trimethylamine [cytosol] | several | - | - | -
UF03483_TCE: alpha.alpha-trehalose export | H+ [extracellular] + alpha,alpha-trehalose [extracellular] <-> H+ [cytosol] + alpha,alpha-trehalose [cytosol] | several | - | - | -
UF03484_TCE: alpha.alpha-trehalose export | alpha,alpha-trehalose [extracellular] <-> alpha,alpha-trehalose [cytosol] | several | - | - | -
UF03487_TCE: 2-(4-hydroxyphenyl)ethanol export | 2-(4-hydroxyphenyl)ethanol [cytosol] <-> 2-(4-hydroxyphenyl)ethanol [extracellular] | several | - | - | -
UF03499_TCE: vinylbenzene export | vinylbenzene [cytosol] <-> vinylbenzene [extracellular] | several | - | - | -
UF03502_TCE: Xanthosine export | H+ [extracellular] + xanthosine [extracellular] <-> H+ [cytosol] + xanthosine [cytosol] | several | - | - | -
UF03507_TCL: zymosterol transport | zymosterol [lipid particle] <-> zymosterol [cytosol] | several | - | - | -
UF03507_TCE: zymosterol export | zymosterol [extracellular] <-> zymosterol [cytosol] | several | - | - | -
UF03507_TCR: zymosterol transport | zymosterol [endoplasmic reticulum] <-> zymosterol [cytosol] | several | - | - | -
UF03508_TCE: 2-Deoxy-D-ribose 5-phosphate export | 2-deoxy-D-ribose 5-phosphate [cytosol] -> 2-deoxy-D-ribose 5-phosphate [extracellular] | several | - | - | -
UF03516_TCE: 2-dehydro-D-gluconate export | 2-dehydro-D-gluconate [cytosol] -> 2-dehydro-D-gluconate [extracellular] | several | - | - | -
UF03526_TCX: diphosphate(3-) transport | diphosphate(3-) [peroxisome] <-> diphosphate(3-) [cytosol] | several | - | - | -
UF03526_TCE: diphosphate(3-) export | diphosphate(3-) [cytosol] -> diphosphate(3-) [extracellular] | several | - | - | -
UF03531_TCR: 14-demethyllanosterol transport | 14-demethyllanosterol [endoplasmic reticulum] <-> 14-demethyllanosterol [cytosol] | several | - | - | -
UF03533_TCM: N-acetyl-L-glutamate(2-) transport | N-acetyl-L-glutamate(2-) [mitochondrion] -> N-acetyl-L-glutamate(2-) [cytosol] | several | - | - | -
UF03533_TCE: N-acetyl-L-glutamate(2-) export | N-acetyl-L-glutamate(2-) [cytosol] -> N-acetyl-L-glutamate(2-) [extracellular] | several | - | - | -
UF03567_TCL: cholesterol ester transport | cholesterol ester [lipid particle] <-> cholesterol ester [cytosol] | several | - | - | -
UF03214_TCE: Cholesterol ester export | cholesterol ester [cytosol] <-> cholesterol ester [extracellular] | several | - | - | -
UF03568_TCL: cholesterol transport | cholesterol [lipid particle] <-> cholesterol [cytosol] | several | - | - | -
UF03215_TCR: Cholesterol transport | cholesterol [cytosol] <-> cholesterol [endoplasmic reticulum] | several | - | - | -
UF03215_TCE: Cholesterol export | cholesterol [cytosol] <-> cholesterol [extracellular] | several | - | - | -
UF01162_CM: deoxyhypusine synthase, cytosolic/mitochondrial | H2O [cytosol] + ubiquinone-6 [mitochondrion] + spermidine(3+) [cytosol] -> trimethylenediaminium(2+) [cytosol] + 4-ammoniobutanal [cytosol] + ubiquinol-6 [mitochondrion] | several | 2.5.1.46 | GMF91179.1 | -
UF03136_TCE: 4-ammoniobutanal export | 4-ammoniobutanal [cytosol] <-> 4-ammoniobutanal [extracellular] | several | - | - | -
UF02918_TCX: hexanoate transport | hexanoate [cytosol] <-> hexanoate [peroxisome] | several | - | - | -
UF02933_TCM: (3Z)-octenoate transport | (3Z)-octenoate [cytosol] <-> (3Z)-octenoate [mitochondrion] | several | - | - | -
UF02933_TCX: (3Z)-octenoate transport | (3Z)-octenoate [cytosol] <-> (3Z)-octenoate [peroxisome] | several | - | - | -
UF02975_TCE: arachidate export | arachidate [cytosol] <-> arachidate [extracellular] | several | - | - | -
UF02979_TCE: myristoleate export | (9Z)-myristoleate [cytosol] <-> (9Z)-myristoleate [extracellular] | several | - | - | -
UF02982_TCE: tetradecanoate export | tetradecanoate [cytosol] <-> tetradecanoate [extracellular] | several | - | - | -
UF02990_TCE: lignocerate export_1_0_0_0_0_1_0_0_0_0_1_0_0_0_0_1_0_0_0_0_1_0_0_0_0 | lignocerate [cytosol] <-> lignocerate [extracellular] | several | - | - | -
UF03020_TCE: heme O export | heme O [cytosol] <-> heme O [extracellular] | several | - | - | -
UF03023_TCE: L-threitol export | L-threitol [cytosol] <-> L-threitol [extracellular] | several | - | - | -
UF03024_TCE: Lycopene export | lycopene [cytosol] <-> lycopene [extracellular] | several | - | - | -
UF03028_TCX: octanoate transport | octanoate [cytosol] <-> octanoate [peroxisome] | several | - | - | -
UF03029_TCE: fumiquinazoline D export | fumiquinazoline D [cytosol] <-> fumiquinazoline D [extracellular] | several | - | - | -
UF03032_TCE: folate export | folate(2-) [cytosol] <-> folate(2-) [extracellular] | several | - | - | -
UF03033_TCE: tetrahydropteroyl di-L-glutamate export | tetrahydropteroyl di-L-glutamate [cytosol] <-> tetrahydropteroyl di-L-glutamate [extracellular] | several | - | - | -
UF03037_TCE: 2.5-furandimethanol export | 2,5-furandimethanol [cytosol] <-> 2,5-furandimethanol [extracellular] | several | - | - | -
UF03048_TCE: 4-Vinylguaiacol export | 4-vinylguaiacol [cytosol] <-> 4-vinylguaiacol [extracellular] | several | - | - | -
UF03066_TCE: D-aspartate zwitterion export | D-aspartate zwitterion [extracellular] + H+ [extracellular] <-> D-aspartate zwitterion [cytosol] + H+ [cytosol] | several | - | - | -